Drug metabolism - other enzymes in Fusicatenibacter saccharivorans (metagenomic species pangenome msp_0154)
Subsystem of Gut microbiome atlas model msp_0154, a genome-scale metabolic model of Fusicatenibacter saccharivorans (metagenomic species pangenome msp_0154). It holds 11 reactions.
The model file names no subsystems; reactions are grouped by the subsystem or pathway that their identifiers have in BiGG, VMH, KEGG or MetaCyc, so a group may be only a fragment of its pathway.

reaction | equation | compartment | EC | gene rule | PMID
rxn11749: 5'-deoxy-5-fluorocytidine aminohydrolase | NH3 + Doxifluridine -> H2O + H+ + 5'-Deoxy-5-fluorocytidine | cytosol | 3.5.4.5 | - | -
rxn11757: 5-fluorouridine:phosphate alpha-D-ribosyltransferase | Ribose 1-phosphate + 5-FU <-> Phosphate + H+ + 5-Fluorouridine | cytosol | 2.4.2.3 | - | -
rxn11760: ATP:5-fluorouridine 5'-phosphotransferase | ATP + 5-Fluorouridine <-> ADP + 5-Fluorouridine monophosphate | cytosol | 2.7.1.48 | - | -
rxn11759: 5-fluorouridine monophosphate:diphosphate | PRPP + 5-FU -> PPi + 5-Fluorouridine monophosphate | cytosol | 2.4.2.10 | - | -
rxn11761: ATP:5-fluorodeoxyuridine 5'-phosphotransferase | ATP + Floxuridine -> ADP + 5-Fluorodeoxyuridine monophosphate | cytosol | 2.7.1.21 | - | -
rxn11765: 6-thioinosine 5'-monophosphate:diphosphate | PRPP + Mercaptopurine <-> PPi + 6-Thioinosine 5'-monophosphate | cytosol | 2.4.2.8 | - | -
rxn11768: 6-thioinosine 5'-monophosphate:NAD+ oxidoreductase | H2O + NAD + 6-Thioinosine 5'-monophosphate <-> NADH + H+ + 6-Thioxanthine 5'-monophosphate | cytosol | 1.1.1.205 | - | -
rxn11766: 6-methylthiopurine 5'-monophosphate ribonucleotide:diphosphate | PRPP + 6-Methylmercaptopurine -> PPi + 6-Methylthioinosine-5'-monophosphate | cytosol | 2.4.2.8 | - | -
rxn11773: 6-thioguanosine monophosphate:diphosphate | PRPP + Thioguanine <-> PPi + 6-Thioguanosine monophosphate | cytosol | 2.4.2.8 | - | -
rxn11772: 6-thioxanthine 5'-monophosphate:L-glutamine amido-ligase | PPi + AMP + L-Glutamate + H+ + 6-Thioguanosine monophosphate -> H2O + ATP + L-Glutamine + 6-Thioxanthine 5'-monophosphate | cytosol | 6.3.5.2 | - | -
rxn11788: SN38 glucuronide glucuronosohydrolase | H2O + SN-38G -> Glucuronate + SN-38 | cytosol | 3.2.1.31 | - | -